# Degradation of aromatic compounds - Limosilactobacillus mucosae
KEGG pathway lmu01220
Organism: Limosilactobacillus mucosae (Prokaryotes > Bacteria > Bacilli > Limosilactobacillus)
Projected from a reference pathway through KEGG orthologs, so not all of it need apply to this organism.
Class: Pathway map

Microorganisms are known to be capable of degrading diverse chemical substances including man-made chemicals in the environment that are mostly aromatic compounds. This diagram illustrates combination patterns of reaction modules for biodegradation of aromatic compounds, consisting of three main types of ring dihydroxylation modules, followed by meta- or ortho-cleavage modules, together with an optional preprocessing module for converting methyl group to carboxyl group on the aromatic ring.

## Reactions
2-Hydroxymuconate <=> gamma-Oxalocrotonate (R03966, EC 5.3.2.6). Catalysed by 4-oxalocrotonate tautomerase: LBLM1_03960.
2-Hydroxy-2,4-pentadienoate => 4-Hydroxy-2-oxopentanoate. 2-Hydroxy-2,4-pentadienoate + H2O <=> 4-Hydroxy-2-oxopentanoate (R02601, EC 4.2.1.80). Catalysed by 2-keto-4-pentenoate hydratase: LBLM1_10140.
Acetaldehyde => Acetyl-CoA. Acetaldehyde + CoA + NAD+ <=> Acetyl-CoA + NADH + H+ (R00228, EC 1.2.1.10). Catalysed by acetaldehyde dehydrogenase / alcohol dehydrogenase: LBLM1_09530.
2-Hydroxy-5-methyl-cis,cis-muconate <=> 2-Oxo-5-methyl-cis-muconate (R05389, EC 5.3.2.6). Catalysed by 4-oxalocrotonate tautomerase: LBLM1_03960.
4-Methylbenzyl alcohol => p-Tolualdehyde. 4-Methylbenzyl alcohol + NAD+ <=> p-Tolualdehyde + NADH + H+ (R05282, EC 1.1.1.90). Catalysed by aryl-alcohol dehydrogenase: LBLM1_05475.
2-Methylbenzyl alcohol => 2-Methylbenzaldehyde. 2-Methylbenzyl alcohol + NAD+ <=> 2-Methylbenzaldehyde + NADH + H+ (R05348, EC 1.1.1.90). Catalysed by aryl-alcohol dehydrogenase: LBLM1_05475.
3-Methylbenzyl alcohol => 3-Methylbenzaldehyde. 3-Methylbenzyl alcohol + NAD+ <=> 3-Methylbenzaldehyde + NADH + H+ (R05347, EC 1.1.1.90). Catalysed by aryl-alcohol dehydrogenase: LBLM1_05475.
Benzyl alcohol => Benzaldehyde. Benzyl alcohol + NAD+ <=> Benzaldehyde + NADH + H+ (R01763, EC 1.1.1.90). Catalysed by aryl-alcohol dehydrogenase: LBLM1_05475.
2-Carboxy-2,5-dihydro-5-oxofuran-2-acetate => 2-Oxo-2,3-dihydrofuran-5-acetate. 2-Carboxy-2,5-dihydro-5-oxofuran-2-acetate <=> 2-Oxo-2,3-dihydrofuran-5-acetate + CO2 (R03470, EC 4.1.1.44). Catalysed by 4-carboxymuconolactone decarboxylase: LBLM1_05450.
1-Hydroxymethylnaphthalene => 1-Naphthaldehyde. 1-Hydroxymethylnaphthalene + NAD+ <=> 1-Naphthaldehyde + NADH + H+ (R06917, EC 1.1.1.1). Catalysed by acetaldehyde dehydrogenase / alcohol dehydrogenase: LBLM1_09530; alcohol dehydrogenase, propanol-preferring: LBLM1_01140, LBLM1_01450.
(2-Naphthyl)methanol => 2-Naphthaldehyde. (2-Naphthyl)methanol + NAD+ <=> 2-Naphthaldehyde + NADH + H+ (R06927, EC 1.1.1.1). Catalysed by acetaldehyde dehydrogenase / alcohol dehydrogenase: LBLM1_09530; alcohol dehydrogenase, propanol-preferring: LBLM1_01140, LBLM1_01450.
